# Metabolic pathways - Andreesenella acetica (part 2 of 6)
KEGG pathway cace01100
Organism: Andreesenella acetica (Prokaryotes > Bacteria > Clostridia > Andreesenella)
Projected from a reference pathway through KEGG orthologs, so not all of it need apply to this organism.

## UDP-MurNAc biosynthesis, Fru-6P => UDP-MurNAc (module M00995, complete in this genome)
5. UDP-N-acetyl-alpha-D-glucosamine <=> UDP-N-acetyl-3-(1-carboxyvinyl)-D-glucosamine. Phosphoenolpyruvate + UDP-N-acetyl-alpha-D-glucosamine <=> UDP-N-acetyl-3-(1-carboxyvinyl)-D-glucosamine + Orthophosphate (R00660, EC 2.5.1.7). Catalysed by UDP-N-acetylglucosamine 1-carboxyvinyltransferase: murA3 (CACET_c02260), murA1 (CACET_c21780), murA2 (CACET_c39030).
6. UDP-N-acetyl-3-(1-carboxyvinyl)-D-glucosamine <=> UDP-N-acetylmuramate. UDP-N-acetylmuramate + NAD+ <=> UDP-N-acetyl-3-(1-carboxyvinyl)-D-glucosamine + NADH + H+ (R03191, EC 1.3.1.98). Catalysed by UDP-N-acetylmuramate dehydrogenase: murB (CACET_c32640). Alternatively: UDP-N-acetylmuramate + NADP+ <=> UDP-N-acetyl-3-(1-carboxyvinyl)-D-glucosamine + NADPH + H+ (R03192, EC 1.3.1.98). Catalysed by UDP-N-acetylmuramate dehydrogenase: murB.

## Tryptophan biosynthesis, chorismate => tryptophan (module M00023, complete in this genome)
1. Chorismate <=> Anthranilate. Chorismate + Ammonia <=> Anthranilate + Pyruvate + H2O (R00985, EC 4.1.3.27). Catalysed by anthranilate synthase component I: trpE (CACET_c04340); anthranilate synthase component II: trpGD (CACET_c04350). Alternatively: Chorismate + L-Glutamine <=> Anthranilate + Pyruvate + L-Glutamate (R00986, EC 4.1.3.27). Catalysed by anthranilate synthase component I: trpE; anthranilate synthase component II: trpGD.
2. Anthranilate <=> N-(5-Phospho-D-ribosyl)anthranilate. N-(5-Phospho-D-ribosyl)anthranilate + Diphosphate <=> Anthranilate + 5-Phospho-alpha-D-ribose 1-diphosphate (R01073, EC 2.4.2.18). Catalysed by anthranilate phosphoribosyltransferase: trpD (CACET_c04360).
3. N-(5-Phospho-D-ribosyl)anthranilate <=> 1-(2-Carboxyphenylamino)-1-deoxy-D-ribulose 5-phosphate (R03509, EC 5.3.1.24). Catalysed by phosphoribosylanthranilate isomerase: trpF (CACET_c04380).
4. 1-(2-Carboxyphenylamino)-1-deoxy-D-ribulose 5-phosphate <=> Indoleglycerol phosphate. 1-(2-Carboxyphenylamino)-1-deoxy-D-ribulose 5-phosphate <=> Indoleglycerol phosphate + CO2 + H2O (R03508, EC 4.1.1.48). Catalysed by indole-3-glycerol phosphate synthase: trpC (CACET_c04370).
5. Indoleglycerol phosphate <=> L-Tryptophan. L-Serine + Indoleglycerol phosphate <=> L-Tryptophan + D-Glyceraldehyde 3-phosphate + H2O (R02722, EC 4.2.1.20). Catalysed by tryptophan synthase alpha chain: trpA (CACET_c04400); tryptophan synthase beta chain: trpB1 (CACET_c04390), trpB2 (CACET_c06910).

## Ornithine biosynthesis, glutamate => ornithine (module M00028, complete in this genome)
1. L-Glutamate <=> N-Acetyl-L-glutamate. Acetyl-CoA + L-Glutamate <=> CoA + N-Acetyl-L-glutamate (R00259, EC 2.3.1.1). Catalysed by glutamate N-acetyltransferase / amino-acid N-acetyltransferase: argJ (CACET_c06610).
2. N-Acetyl-L-glutamate <=> N-Acetyl-L-glutamate 5-phosphate. ATP + N-Acetyl-L-glutamate <=> ADP + N-Acetyl-L-glutamate 5-phosphate (R02649, EC 2.7.2.8). Catalysed by acetylglutamate kinase: argB2 (CACET_c06620).
3. N-Acetyl-L-glutamate 5-phosphate <=> N-Acetyl-L-glutamate 5-semialdehyde. N-Acetyl-L-glutamate 5-semialdehyde + Orthophosphate + NADP+ <=> N-Acetyl-L-glutamate 5-phosphate + NADPH + H+ (R03443, EC 1.2.1.38). Catalysed by N-acetyl-gamma-glutamyl-phosphate reductase: argC (CACET_c06600).
4. N-Acetyl-L-glutamate 5-semialdehyde <=> N-Acetylornithine. N-Acetylornithine + 2-Oxoglutarate <=> N-Acetyl-L-glutamate 5-semialdehyde + L-Glutamate (R02283, EC 2.6.1.11). Catalysed by acetylornithine/N-succinyldiaminopimelate aminotransferase: argD1 (CACET_c06630), argD2 (CACET_c09060).
5. N-Acetylornithine <=> L-Ornithine. N-Acetylornithine + H2O <=> Acetate + L-Ornithine (R00669, EC 3.5.1.16). Catalysed by acetylornithine deacetylase: argE (CACET_c13590). Alternatively: N-Acetylornithine + L-Glutamate <=> L-Ornithine + N-Acetyl-L-glutamate (R02282, EC 2.3.1.35). Catalysed by glutamate N-acetyltransferase / amino-acid N-acetyltransferase: argJ.

## De novo pyrimidine biosynthesis, glutamine (+ PRPP) => UMP (module M00051, complete in this genome)
1. L-Glutamine <=> Carbamoyl phosphate. 2 ATP + L-Glutamine + HCO3- + H2O <=> 2 ADP + Orthophosphate + L-Glutamate + Carbamoyl phosphate (R00575, EC 6.3.5.5). Catalysed by carbamoyl-phosphate synthase large subunit: carB1 (CACET_c06650), carB2 (CACET_c13490), carB3 (CACET_c33490); carbamoyl-phosphate synthase small subunit: carA1 (CACET_c06640), carA2 (CACET_c33500).
2. Carbamoyl phosphate <=> N-Carbamoyl-L-aspartate. Carbamoyl phosphate + L-Aspartate <=> Orthophosphate + N-Carbamoyl-L-aspartate (R01397, EC 2.1.3.2). Catalysed by aspartate carbamoyltransferase catalytic subunit: pyrB (CACET_c05750); aspartate carbamoyltransferase regulatory subunit: pyrI (CACET_c05740).
3. N-Carbamoyl-L-aspartate <=> (S)-Dihydroorotate. (S)-Dihydroorotate + H2O <=> N-Carbamoyl-L-aspartate (R01993, EC 3.5.2.3). Catalysed by dihydroorotase: pyrC (CACET_c33520).
4. (S)-Dihydroorotate <=> Orotate. (S)-Dihydroorotate + NAD+ <=> Orotate + H+ + NADH (R01869, EC 1.3.1.14). Catalysed by dihydroorotate dehydrogenase electron transfer subunit: pyrK (CACET_c33480); dihydroorotate dehydrogenase (NAD+) catalytic subunit: pyrD (CACET_c33470).
5. Orotate + 5-Phospho-alpha-D-ribose 1-diphosphate <=> Orotidine 5'-phosphate. Orotidine 5'-phosphate + Diphosphate <=> Orotate + 5-Phospho-alpha-D-ribose 1-diphosphate (R01870, EC 2.4.2.10). Catalysed by orotate phosphoribosyltransferase: pyrE (CACET_c33460).
6. Orotidine 5'-phosphate <=> UMP. Orotidine 5'-phosphate <=> UMP + CO2 (R00965, EC 4.1.1.23). Catalysed by orotidine-5'-phosphate decarboxylase: pyrF (CACET_c33510).

## NAD biosynthesis, aspartate => quinolinate => NAD (module M00115, complete in this genome)
1. L-Aspartate <=> Iminoaspartate. L-Aspartate + Oxygen <=> Iminoaspartate + Hydrogen peroxide (R00481, EC 1.4.3.16). Catalysed by L-aspartate oxidase: nadB (CACET_c00160).
2. Iminoaspartate <=> Quinolinate. Quinolinate + 2 H2O + Orthophosphate <=> Iminoaspartate + Glycerone phosphate (R04292, EC 2.5.1.72). Catalysed by quinolinate synthase: nadA (CACET_c00150).
3. Quinolinate <=> Nicotinate D-ribonucleotide. Nicotinate D-ribonucleotide + Diphosphate + CO2 <=> Quinolinate + 5-Phospho-alpha-D-ribose 1-diphosphate (R03348, EC 2.4.2.19). Catalysed by nicotinate-nucleotide pyrophosphorylase (carboxylating): nadC (CACET_c00170).
4. Nicotinate D-ribonucleotide <=> Deamino-NAD+. ATP + Nicotinate D-ribonucleotide <=> Diphosphate + Deamino-NAD+ (R03005, EC 2.7.7.18). Catalysed by nicotinate-nucleotide adenylyltransferase: nadD (CACET_c16620).
5. Deamino-NAD+ <=> NAD+. ATP + Deamino-NAD+ + Ammonia <=> AMP + Diphosphate + NAD+ (R00189, EC 6.3.1.5). Catalysed by NAD+ synthase: nadE1 (CACET_c16130). Alternatively: ATP + Deamino-NAD+ + L-Glutamine + H2O <=> AMP + Diphosphate + NAD+ + L-Glutamate (R00257, EC 6.3.5.1). Catalysed by NAD+ synthase (glutamine-hydrolysing): nadE2 (CACET_c28700).

## Glucuronate degradation, glucuronate => pyruvate + glyceraldehyde-3P (module M00061, complete in this genome)
1. D-Glucuronate <=> D-Fructuronate (R01482, EC 5.3.1.12). Catalysed by glucuronate isomerase: uxaC (CACET_c11690).
2. D-Fructuronate <=> D-Mannonate. D-Mannonate + NAD+ <=> D-Fructuronate + NADH + H+ (R02454, EC 1.1.1.57). Catalysed by fructuronate reductase: uxuB (CACET_c11710).
3. D-Mannonate <=> 2-Dehydro-3-deoxy-D-gluconate. D-Mannonate <=> 2-Dehydro-3-deoxy-D-gluconate + H2O (R05606, EC 4.2.1.8). Catalysed by mannonate dehydratase: uxuA1 (CACET_c11700), uxuA2 (CACET_c24340).
4. 2-Dehydro-3-deoxy-D-gluconate <=> 2-Dehydro-3-deoxy-6-phospho-D-gluconate. ATP + 2-Dehydro-3-deoxy-D-gluconate <=> ADP + 2-Dehydro-3-deoxy-6-phospho-D-gluconate (R01541, EC 2.7.1.45). Catalysed by 2-dehydro-3-deoxygluconokinase: kdgK1 (CACET_c06450), kdgK2 (CACET_c06460).
5. 2-Dehydro-3-deoxy-6-phospho-D-gluconate <=> Pyruvate + D-Glyceraldehyde 3-phosphate. 2-Dehydro-3-deoxy-6-phospho-D-gluconate <=> D-Glyceraldehyde 3-phosphate + Pyruvate (R05605, EC 4.1.2.14). Catalysed by 2-dehydro-3-deoxyphosphogluconate aldolase / (4S)-4-hydroxy-2-oxoglutarate aldolase: kdgA (CACET_c06440).

## Pentose phosphate pathway, non-oxidative phase, fructose-6P => ribose-5P (module M00007, complete in this genome)
1. D-Fructose 6-phosphate + D-Glyceraldehyde 3-phosphate <=> D-Erythrose 4-phosphate + D-Xylulose 5-phosphate (R01067, EC 2.2.1.1). Catalysed by transketolase: CACET_c33110, CACET_c33120.
2. D-Erythrose 4-phosphate + D-Fructose 6-phosphate <=> Sedoheptulose 7-phosphate + D-Glyceraldehyde 3-phosphate. Sedoheptulose 7-phosphate + D-Glyceraldehyde 3-phosphate <=> D-Erythrose 4-phosphate + D-Fructose 6-phosphate (R08575, EC 2.2.1.2). Catalysed by transaldolase: CACET_c01890.
3. Sedoheptulose 7-phosphate + D-Glyceraldehyde 3-phosphate <=> D-Ribose 5-phosphate + D-Xylulose 5-phosphate (R01641, EC 2.2.1.1). Catalysed by transketolase: CACET_c33110, CACET_c33120.
4. D-Xylulose 5-phosphate <=> D-Ribulose 5-phosphate. D-Ribulose 5-phosphate <=> D-Xylulose 5-phosphate (R01529, EC 5.1.3.1). Catalysed by ribulose-phosphate 3-epimerase: rpe (CACET_c20820).
5. D-Ribulose 5-phosphate <=> D-Ribose 5-phosphate. D-Ribose 5-phosphate <=> D-Ribulose 5-phosphate (R01056, EC 5.3.1.6). Catalysed by ribose 5-phosphate isomerase B: ripB (CACET_c02070).

## Coenzyme A biosynthesis, pantothenate => CoA (module M00120, complete in this genome)
1. Pantothenate <=> D-4'-Phosphopantothenate. ATP + Pantothenate <=> ADP + D-4'-Phosphopantothenate (R03018, EC 2.7.1.33). Catalysed by type III pantothenate kinase: coaX (CACET_c36730).
2. D-4'-Phosphopantothenate <=> (R)-4'-Phosphopantothenoyl-L-cysteine. CTP + D-4'-Phosphopantothenate + L-Cysteine <=> CMP + Diphosphate + (R)-4'-Phosphopantothenoyl-L-cysteine (R04231, EC 6.3.2.5). Catalysed by phosphopantothenoylcysteine decarboxylase / phosphopantothenate---cysteine ligase: coaBC (CACET_c20960).
3. (R)-4'-Phosphopantothenoyl-L-cysteine <=> Pantetheine 4'-phosphate. (R)-4'-Phosphopantothenoyl-L-cysteine <=> Pantetheine 4'-phosphate + CO2 (R03269, EC 4.1.1.36). Catalysed by phosphopantothenoylcysteine decarboxylase / phosphopantothenate---cysteine ligase: coaBC.
4. Pantetheine 4'-phosphate <=> Dephospho-CoA. ATP + Pantetheine 4'-phosphate <=> Diphosphate + Dephospho-CoA (R03035, EC 2.7.7.3). Catalysed by pantetheine-phosphate adenylyltransferase: coaD (CACET_c20750).
5. Dephospho-CoA <=> CoA. ATP + Dephospho-CoA <=> ADP + CoA (R00130, EC 2.7.1.24). Catalysed by dephospho-CoA kinase: coaE (CACET_c14600).

## Biotin biosynthesis, pimeloyl-ACP/CoA => biotin (module M00123, complete in this genome)
1. Pimeloyl-[acyl-carrier protein] <=> 8-Amino-7-oxononanoate. Pimeloyl-[acyl-carrier protein] + L-Alanine <=> 8-Amino-7-oxononanoate + Acyl-carrier protein + CO2 (R10124, EC 2.3.1.47). Catalysed by 8-amino-7-oxononanoate synthase: bioF (CACET_c13460).
2. New starting compound: Pimeloyl-CoA <=> 8-Amino-7-oxononanoate. Pimeloyl-CoA + L-Alanine <=> 8-Amino-7-oxononanoate + CoA + CO2 (R03210, EC 2.3.1.47). Catalysed by 8-amino-7-oxononanoate synthase: bioF.
3. 8-Amino-7-oxononanoate <=> 7,8-Diaminononanoate. S-Adenosyl-L-methionine + 8-Amino-7-oxononanoate <=> S-Adenosyl-4-methylthio-2-oxobutanoate + 7,8-Diaminononanoate (R03231, EC 2.6.1.62). Catalysed by adenosylmethionine---8-amino-7-oxononanoate aminotransferase: bioA (CACET_c13480).
4. 7,8-Diaminononanoate <=> Dethiobiotin. ATP + 7,8-Diaminononanoate + CO2 <=> ADP + Orthophosphate + Dethiobiotin (R03182, EC 6.3.3.3). Catalysed by dethiobiotin synthetase: bioD (CACET_c13470).
5. Dethiobiotin <=> Biotin. Dethiobiotin + Sulfur donor + 2 S-Adenosyl-L-methionine + 2 e- + 2 H+ <=> Biotin + 2 L-Methionine + 2 5'-Deoxyadenosine (R01078, EC 2.8.1.6). Catalysed by biotin synthase: bioB1 (CACET_c13430), bioB2 (CACET_c17130).

## Assimilatory sulfate reduction, sulfate => H2S (module M00176, complete in this genome)
1. Sulfate <=> Adenylyl sulfate. ATP + Sulfate <=> Diphosphate + Adenylyl sulfate (R00529, EC 2.7.7.4). Catalysed by bifunctional enzyme CysN/CysC: cysNC (CACET_c13400); sulfate adenylyltransferase subunit 2: cysD1 (CACET_c13390).
2. Adenylyl sulfate <=> 3'-Phosphoadenylyl sulfate. ATP + Adenylyl sulfate <=> ADP + 3'-Phosphoadenylyl sulfate (R00509, EC 2.7.1.25). Catalysed by adenylylsulfate kinase: cysC (CACET_c13360); bifunctional enzyme CysN/CysC: cysNC.
3. 3'-Phosphoadenylyl sulfate <=> Sulfite. Thioredoxin + 3'-Phosphoadenylyl sulfate <=> Thioredoxin disulfide + Sulfite + Adenosine 3',5'-bisphosphate (R02021, EC 1.8.4.8). Catalysed by phosphoadenosine phosphosulfate reductase: CACET_c21440.
4. Sulfite <=> Hydrogen sulfide. Hydrogen sulfide + 3 NADP+ + 3 H2O <=> Sulfite + 3 NADPH + 3 H+ (R00858, EC 1.8.1.2). Catalysed by anaerobic sulfite reductase subunit C: asrC (CACET_c37300); anaerobic sulfite reductase subunit A: asrA1 (CACET_c04130), asrA2 (CACET_c37280); anaerobic sulfite reductase subunit B: asrB1 (CACET_c04120), asrB2 (CACET_c37290). Alternatively: Hydrogen sulfide + 6 Oxidized ferredoxin + 3 H2O <=> Sulfite + 6 Reduced ferredoxin + 6 H+ (R00859, EC 1.8.7.1). Catalysed by sulfite reductase (ferredoxin): sir (CACET_c13320).

## Polyamine biosynthesis, arginine => agmatine => putrescine => spermidine (module M00133, complete in this genome)
1. L-Arginine <=> Agmatine. L-Arginine <=> Agmatine + CO2 (R00566, EC 4.1.1.19). Catalysed by arginine decarboxylase: speA1 (CACET_c00700), speA2 (CACET_c00980), CACET_c28500.
2. Agmatine <=> Putrescine. Agmatine + H2O <=> Putrescine + Urea (R01157, EC 3.5.3.11). Catalysed by agmatinase: speB (CACET_c06110).
3. New starting compound: S-Adenosyl-L-methionine <=> S-Adenosylmethioninamine. S-Adenosyl-L-methionine + H+ <=> S-Adenosylmethioninamine + CO2 (R00178, EC 4.1.1.50). Catalysed by S-adenosylmethionine decarboxylase: speH (CACET_c18830), speD (CACET_c35800).
4. S-Adenosylmethioninamine + Putrescine <=> Spermidine. S-Adenosylmethioninamine + Putrescine <=> 5'-Methylthioadenosine + Spermidine (R01920, EC 2.5.1.16). Catalysed by spermidine synthase: speE (CACET_c06120).

## C1-unit interconversion, prokaryotes (module M00140, complete in this genome)
1. Tetrahydrofolate <=> 5,10-Methylenetetrahydrofolate. 5,10-Methylenetetrahydrofolate + Glycine + H2O <=> Tetrahydrofolate + L-Serine (R00945, EC 2.1.2.1). Catalysed by glycine hydroxymethyltransferase: glyA1 (CACET_c17460), glyA2 (CACET_c38010).
2. 5,10-Methylenetetrahydrofolate <=> 5,10-Methenyltetrahydrofolate. 5,10-Methylenetetrahydrofolate + NADP+ <=> 5,10-Methenyltetrahydrofolate + NADPH (R01220, EC 1.5.1.5). Catalysed by methylenetetrahydrofolate dehydrogenase (NADP+) / methenyltetrahydrofolate cyclohydrolase: folD (CACET_c10240).
3. 5,10-Methenyltetrahydrofolate <=> 10-Formyltetrahydrofolate. 5,10-Methenyltetrahydrofolate + H2O <=> 10-Formyltetrahydrofolate + H+ (R01655, EC 3.5.4.9). Catalysed by methylenetetrahydrofolate dehydrogenase (NADP+) / methenyltetrahydrofolate cyclohydrolase: folD; methenyltetrahydrofolate cyclohydrolase: fchA (CACET_c10230), CACET_c32530.
4. 10-Formyltetrahydrofolate <=> Tetrahydrofolate. Tetrahydrofolate + Formate + ATP <=> ADP + Orthophosphate + 10-Formyltetrahydrofolate (R00943, EC 6.3.4.3). Catalysed by formate--tetrahydrofolate ligase: fhs (CACET_c10220).

## Histidine degradation, histidine => N-formiminoglutamate => glutamate (module M00045, complete in this genome)
1. L-Histidine <=> Urocanate. L-Histidine <=> Urocanate + Ammonia (R01168, EC 4.3.1.3). Catalysed by histidine ammonia-lyase: hutH1 (CACET_c14400), hutH2 (CACET_c38530), hutH3 (CACET_c38580).
2. Urocanate <=> 4-Imidazolone-5-propanoate. 4-Imidazolone-5-propanoate <=> Urocanate + H2O (R02914, EC 4.2.1.49). Catalysed by urocanate hydratase: hutU (CACET_c32560).
3. 4-Imidazolone-5-propanoate <=> N-Formimino-L-glutamate. 4-Imidazolone-5-propanoate + H2O <=> N-Formimino-L-glutamate (R02288, EC 3.5.2.7). Catalysed by imidazolonepropionase: hutI (CACET_c32540).
4. N-Formimino-L-glutamate <=> N-Formyl-L-glutamate. Reaction R02286. No gene is listed for this step.
5. N-Formyl-L-glutamate <=> L-Glutamate. Reaction R00525. No gene is listed for this step.
  Alternative to steps 4-5: N-Formimino-L-glutamate <=> L-Glutamate. 5-Formiminotetrahydrofolate + L-Glutamate <=> Tetrahydrofolate + N-Formimino-L-glutamate (R02287, EC 2.1.2.5). Catalysed by glutamate formiminotransferase / 5-formyltetrahydrofolate cyclo-ligase: ftcD (CACET_c03050), CACET_c32550.

## Glycine cleavage system (module M00621, complete in this genome)
1. Glycine + Lipoylprotein <=> [Protein]-S8-aminomethyldihydrolipoyllysine + CO2 (R03425, EC 1.4.4.2). Catalysed by glycine cleavage system P protein (glycine dehydrogenase) subunit 1: gcvPA (CACET_c37930); glycine cleavage system P protein (glycine dehydrogenase) subunit 2: gcvPB (CACET_c37920).
2. [Protein]-S8-aminomethyldihydrolipoyllysine + Tetrahydrofolate <=> Dihydrolipoylprotein + 5,10-Methylenetetrahydrofolate + Ammonia (R04125, EC 2.1.2.10). Catalysed by glycine cleavage system T protein (aminomethyltransferase): gcvT (CACET_c29930).
3. Dihydrolipoylprotein <=> Lipoylprotein. Dihydrolipoylprotein + NAD+ <=> Lipoylprotein + NADH + H+ (R03815, EC 1.8.1.4). Catalysed by dihydrolipoyl dehydrogenase: pdhD (CACET_c05010), lpdA (CACET_c10270).
4. From the substrate of step 2: Glycine + Tetrahydrofolate <=> Ammonia + 5,10-Methylenetetrahydrofolate. Glycine + Tetrahydrofolate + NAD+ <=> 5,10-Methylenetetrahydrofolate + Ammonia + CO2 + NADH + H+ (R01221, EC 1.4.1.27). Catalysed by glycine cleavage system P protein (glycine dehydrogenase) subunit 1: gcvPA; glycine cleavage system P protein (glycine dehydrogenase) subunit 2: gcvPB; dihydrolipoyl dehydrogenase: pdhD, lpdA; glycine cleavage system T protein (aminomethyltransferase): gcvT; glycine cleavage system H protein: gcvH (CACET_c10330).

## Leucine biosynthesis, 2-oxoisovalerate => 2-oxoisocaproate (module M00432, complete in this genome)
1. 3-Methyl-2-oxobutanoic acid + Acetyl-CoA <=> alpha-Isopropylmalate. alpha-Isopropylmalate + CoA <=> Acetyl-CoA + 3-Methyl-2-oxobutanoic acid + H2O (R01213, EC 2.3.3.13). Catalysed by 2-isopropylmalate synthase: leuA2 (CACET_c09870), leuA3 (CACET_c09880).
2. alpha-Isopropylmalate => (2R,3S)-3-Isopropylmalate. alpha-Isopropylmalate <=> 2-Isopropylmaleate + H2O (R03968, EC 4.2.1.33). Catalysed by 3-isopropylmalate/(R)-2-methylmalate dehydratase large subunit: leuC (CACET_c09890); 3-isopropylmalate/(R)-2-methylmalate dehydratase small subunit: leuD (CACET_c09900). Then: (2R,3S)-3-Isopropylmalate <=> 2-Isopropylmaleate + H2O (R04001, EC 4.2.1.33). Catalysed by 3-isopropylmalate/(R)-2-methylmalate dehydratase large subunit: leuC; 3-isopropylmalate/(R)-2-methylmalate dehydratase small subunit: leuD.
3. (2R,3S)-3-Isopropylmalate <=> 4-Methyl-2-oxopentanoate. (2R,3S)-3-Isopropylmalate + NAD+ <=> (2S)-2-Isopropyl-3-oxosuccinate + NADH + H+ (R04426, EC 1.1.1.85). Catalysed by 3-isopropylmalate dehydrogenase: leuB (CACET_c09910). Then: 4-Methyl-2-oxopentanoate + CO2 <=> (2S)-2-Isopropyl-3-oxosuccinate (R01652). Non-enzymatic.

## Fatty acid biosynthesis, initiation (module M00082, complete in this genome)
1. Acetyl-CoA <=> Malonyl-CoA. ATP + Acetyl-CoA + HCO3- <=> ADP + Orthophosphate + Malonyl-CoA (R00742, EC 6.4.1.2). Catalysed by acetyl-CoA carboxylase, biotin carboxylase subunit: accC (CACET_c22480); acetyl-CoA carboxylase carboxyl transferase subunit alpha: accA (CACET_c22500); acetyl-CoA carboxylase carboxyl transferase subunit beta: accD (CACET_c22490); acetyl-CoA carboxylase biotin carboxyl carrier protein: accB (CACET_c22470).
2. Malonyl-CoA <=> Malonyl-[acyl-carrier protein]. Malonyl-CoA + Acyl-carrier protein <=> CoA + Malonyl-[acyl-carrier protein] (R01626, EC 2.3.1.39). Catalysed by [acyl-carrier-protein] S-malonyltransferase: fabD (CACET_c20640).
3. From the substrate of step 1: Acetyl-CoA <=> Acetyl-[acyl-carrier protein]. Reaction R01624. No gene is listed for this step.
4. Acetyl-[acyl-carrier protein] + Malonyl-[acyl-carrier protein] <=> Acetoacetyl-[acp]. Reaction R04355 (fabF), as in step 1 of module M00083.
  Alternative to steps 3-4: Acetyl-CoA + Malonyl-[acyl-carrier protein] <=> Acetoacetyl-[acp]. Acetyl-CoA + Malonyl-[acyl-carrier protein] <=> Acetoacetyl-[acp] + CoA + CO2 (R10707, EC 2.3.1.180). Catalysed by 3-oxoacyl-[acyl-carrier-protein] synthase III: fabH (CACET_c20660).

## Pyruvate oxidation, pyruvate => acetyl-CoA (module M00307, complete in this genome)
1. Pyruvate + Thiamin diphosphate => 2-(alpha-Hydroxyethyl)thiamine diphosphate. Pyruvate + Thiamin diphosphate <=> 2-(alpha-Hydroxyethyl)thiamine diphosphate + CO2 (R00014, EC 2.2.1.6). Catalysed by acetolactate synthase I/II/III large subunit: ilvB1, ilvB2; acetolactate synthase I/III small subunit: ilvH, ilvA2.
2. 2-(alpha-Hydroxyethyl)thiamine diphosphate + Enzyme N6-(lipoyl)lysine => [Dihydrolipoyllysine-residue acetyltransferase] S-acetyldihydrolipoyllysine + Thiamin diphosphate. Reaction R03270. No gene is listed for this step.
3. [Dihydrolipoyllysine-residue acetyltransferase] S-acetyldihydrolipoyllysine => Acetyl-CoA + Enzyme N6-(dihydrolipoyl)lysine. Acetyl-CoA + Enzyme N6-(dihydrolipoyl)lysine <=> CoA + [Dihydrolipoyllysine-residue acetyltransferase] S-acetyldihydrolipoyllysine (R02569, EC 2.3.1.12). Catalysed by pyruvate dehydrogenase E2 component (dihydrolipoyllysine-residue acetyltransferase): pdhC (CACET_c05000).
  Alternative to steps 1-3: Pyruvate <=> Acetyl-CoA. Pyruvate + CoA + NAD+ <=> Acetyl-CoA + CO2 + NADH + H+ (R00209, EC 1.2.1.104). Catalysed by dihydrolipoyl dehydrogenase: pdhD, lpdA; pyruvate dehydrogenase E2 component (dihydrolipoyllysine-residue acetyltransferase): pdhC. Alternatively: 2 Reduced ferredoxin + Acetyl-CoA + CO2 + 2 H+ <=> 2 Oxidized ferredoxin + Pyruvate + CoA (R01196, EC 1.2.7.1, 1.2.7.11). Catalysed by pyruvate ferredoxin oxidoreductase alpha subunit: CACET_c05520, porA (CACET_c25340); pyruvate ferredoxin oxidoreductase beta subunit: porB1 (CACET_c05530), porB2 (CACET_c25350); pyruvate ferredoxin oxidoreductase delta subunit: porD1 (CACET_c05510), porD2 (CACET_c25370); pyruvate ferredoxin oxidoreductase gamma subunit: porG1 (CACET_c05500), porG2 (CACET_c25360); 2-oxoglutarate/2-oxoacid ferredoxin oxidoreductase subunit alpha: CACET_c34910, CACET_c37970; 2-oxoglutarate/2-oxoacid ferredoxin oxidoreductase subunit beta: CACET_c34900, CACET_c37960; pyruvate-ferredoxin/flavodoxin oxidoreductase: nifJ1 (CACET_c10140), nifJ2 (CACET_c37600). Alternatively: Pyruvate + CoA + Oxidized flavodoxin <=> Acetyl-CoA + CO2 + Reduced flavodoxin (R10866, EC 1.2.8.1). Catalysed by pyruvate-ferredoxin/flavodoxin oxidoreductase: nifJ1, nifJ2.
4. Enzyme N6-(dihydrolipoyl)lysine <=> Enzyme N6-(lipoyl)lysine. Enzyme N6-(dihydrolipoyl)lysine + NAD+ <=> Enzyme N6-(lipoyl)lysine + NADH + H+ (R07618, EC 1.8.1.4). Catalysed by dihydrolipoyl dehydrogenase: pdhD, lpdA.

## dTDP-L-Rha biosynthesis, Glc-1P => dTDP-L-Rha (module M00793, complete in this genome)
1. D-Glucose 1-phosphate <=> dTDP-glucose. dTTP + D-Glucose 1-phosphate <=> Diphosphate + dTDP-glucose (R02328, EC 2.7.7.24). Catalysed by glucose-1-phosphate thymidylyltransferase: rfbA (CACET_c17740).
2. dTDP-glucose <=> dTDP-4-oxo-6-deoxy-D-glucose. dTDP-glucose <=> dTDP-4-oxo-6-deoxy-D-glucose + H2O (R06513, EC 4.2.1.46). Catalysed by dTDP-glucose 4,6-dehydratase: rfbB (CACET_c17750).
3. dTDP-4-oxo-6-deoxy-D-glucose <=> dTDP-4-dehydro-beta-L-rhamnose (R06514, EC 5.1.3.13). Catalysed by dTDP-4-dehydrorhamnose 3,5-epimerase: rfbC (CACET_c17760).
4. dTDP-4-dehydro-beta-L-rhamnose <=> dTDP-L-rhamnose. dTDP-L-rhamnose + NADP+ <=> dTDP-4-dehydro-beta-L-rhamnose + NADPH + H+ (R02777, EC 1.1.1.133). Catalysed by dTDP-4-dehydrorhamnose reductase: rfbD (CACET_c17690).

## Glycogen biosynthesis, glucose-1P => glycogen/starch (module M00854, complete in this genome)
1. D-Glucose 1-phosphate <=> UDP-glucose. UTP + D-Glucose 1-phosphate <=> Diphosphate + UDP-glucose (R00289, EC 2.7.7.9). Catalysed by UTP--glucose-1-phosphate uridylyltransferase: galU (CACET_c01670).
2. UDP-glucose <=> Amylose. Reaction R00292. No gene is listed for this step.
3. From the substrate of step 1: D-Glucose 1-phosphate <=> ADP-glucose. ATP + D-Glucose 1-phosphate <=> Diphosphate + ADP-glucose (R00948, EC 2.7.7.27). Catalysed by glucose-1-phosphate adenylyltransferase: glgD (CACET_c33810), glgC (CACET_c33820).
4. ADP-glucose <=> Amylose. ADP-glucose + Amylose <=> ADP + Amylose (R02421, EC 2.4.1.21). Catalysed by starch synthase: glgA (CACET_c33800).
5. Amylose <=> Starch (R02110, EC 2.4.1.18). Catalysed by 1,4-alpha-glucan branching enzyme: glgB (CACET_c33830).

## Lipoic acid biosynthesis, plants and bacteria, octanoyl-ACP => dihydrolipoyl-E2/H (module M00881, complete in this genome)
1. Octanoyl-[acp] <=> [Lipoyl-carrier protein E2]-N6-octanoyl-L-lysine. Octanoyl-[acp] + Lipoyl-carrier protein E2 <=> [Lipoyl-carrier protein E2]-N6-octanoyl-L-lysine + Acyl-carrier protein (R12427, EC 2.3.1.181). Catalysed by lipoyl(octanoyl) transferase: lipB1 (CACET_c04930), lipB2 (CACET_c10410).
2. [Lipoyl-carrier protein E2]-N6-octanoyl-L-lysine <=> Enzyme N6-(dihydrolipoyl)lysine. [Lipoyl-carrier protein E2]-N6-octanoyl-L-lysine + [Fe-S] cluster scaffold protein carrying a [4Fe-4S]2+ cluster + 2 S-Adenosyl-L-methionine + 2 Reduced [2Fe-2S] ferredoxin + 8 H+ <=> Enzyme N6-(dihydrolipoyl)lysine + [Fe-S] cluster scaffold protein + 2 Hydrogen sulfide + 4 Fe2+ + 2 L-Methionine + 2 5'-Deoxyadenosine + 2 Oxidized [2Fe-2S] ferredoxin (R12423, EC 2.8.1.8). Catalysed by lipoyl synthase: lipA1 (CACET_c04940), lipA2 (CACET_c10420).
3. From the substrate of step 1: Octanoyl-[acp] <=> [Glycine cleavage system H]-N6-octanoyl-L-lysine. Octanoyl-[acp] + Glycine cleavage system H <=> [Glycine cleavage system H]-N6-octanoyl-L-lysine + Acyl-carrier protein (R12428, EC 2.3.1.181). Catalysed by lipoyl(octanoyl) transferase: lipB1, lipB2.
4. [Glycine cleavage system H]-N6-octanoyl-L-lysine <=> Dihydrolipoylprotein. [Glycine cleavage system H]-N6-octanoyl-L-lysine + [Fe-S] cluster scaffold protein carrying a [4Fe-4S]2+ cluster + 2 S-Adenosyl-L-methionine + 2 Reduced [2Fe-2S] ferredoxin + 8 H+ <=> Dihydrolipoylprotein + [Fe-S] cluster scaffold protein + 2 Hydrogen sulfide + 4 Fe2+ + 2 L-Methionine + 2 5'-Deoxyadenosine + 2 Oxidized [2Fe-2S] ferredoxin (R12424, EC 2.8.1.8). Catalysed by lipoyl synthase: lipA1, lipA2.

## Serine biosynthesis, glycerate-3P => serine (module M00020, complete in this genome)
1. 3-Phospho-D-glycerate <=> 3-Phosphonooxypyruvate. 3-Phospho-D-glycerate + NAD+ <=> 3-Phosphonooxypyruvate + NADH + H+ (R01513, EC 1.1.1.95). Catalysed by D-3-phosphoglycerate dehydrogenase / 2-oxoglutarate reductase: serA2 (CACET_c33560).
2. 3-Phosphonooxypyruvate <=> O-Phospho-L-serine. O-Phospho-L-serine + 2-Oxoglutarate <=> 3-Phosphonooxypyruvate + L-Glutamate (R04173, EC 2.6.1.52). Catalysed by phosphoserine aminotransferase: serC (CACET_c34740).
3. O-Phospho-L-serine <=> L-Serine. O-Phospho-L-serine + H2O <=> L-Serine + Orthophosphate (R00582, EC 3.1.3.3). Catalysed by phosphoserine phosphatase: CACET_c19520.

## Proline biosynthesis, glutamate => proline (module M00015, complete in this genome)
1. L-Glutamate <=> L-Glutamyl 5-phosphate. ATP + L-Glutamate <=> ADP + L-Glutamyl 5-phosphate (R00239, EC 2.7.2.11). Catalysed by glutamate 5-kinase: proB (CACET_c05730).
2. L-Glutamyl 5-phosphate <=> L-Glutamate 5-semialdehyde. L-Glutamate 5-semialdehyde + Orthophosphate + NADP+ <=> L-Glutamyl 5-phosphate + NADPH + H+ (R03313, EC 1.2.1.41). Catalysed by glutamate-5-semialdehyde dehydrogenase: proA (CACET_c05720).
3. L-Glutamate 5-semialdehyde <=> (S)-1-Pyrroline-5-carboxylate. L-Glutamate 5-semialdehyde <=> (S)-1-Pyrroline-5-carboxylate + H2O (R03314). Non-enzymatic.
4. (S)-1-Pyrroline-5-carboxylate <=> L-Proline. L-Proline + NADP+ <=> (S)-1-Pyrroline-5-carboxylate + NADPH + H+ (R01251, EC 1.5.1.2). Catalysed by pyrroline-5-carboxylate reductase: proC (CACET_c25040).

## Phosphatidylethanolamine (PE) biosynthesis, PA => PS => PE (module M00093, complete in this genome)
1. Phosphatidate <=> CDP-diacylglycerol. CTP + Phosphatidate <=> Diphosphate + CDP-diacylglycerol (R01799, EC 2.7.7.41). Catalysed by phosphatidate cytidylyltransferase: cdsA (CACET_c19950).
2. CDP-diacylglycerol <=> Phosphatidylserine. CDP-diacylglycerol + L-Serine <=> CMP + Phosphatidylserine (R01800, EC 2.7.8.8). Catalysed by CDP-diacylglycerol---serine O-phosphatidyltransferase: CACET_c28080.
3. Phosphatidylserine <=> Phosphatidylethanolamine. Phosphatidylserine <=> Phosphatidylethanolamine + CO2 (R02055, EC 4.1.1.65). Catalysed by phosphatidylserine decarboxylase: psd (CACET_c33450).

## Arginine biosynthesis, ornithine => arginine (module M00844, complete in this genome)
1. Carbamoyl phosphate + L-Ornithine <=> L-Citrulline. Carbamoyl phosphate + L-Ornithine <=> Orthophosphate + L-Citrulline (R01398, EC 2.1.3.3). Catalysed by ornithine carbamoyltransferase: argF (CACET_c37120).
2. L-Citrulline + L-Aspartate <=> N-(L-Arginino)succinate. ATP + L-Citrulline + L-Aspartate <=> AMP + Diphosphate + N-(L-Arginino)succinate (R01954, EC 6.3.4.5). Catalysed by argininosuccinate synthase: argG (CACET_c35010).
3. N-(L-Arginino)succinate <=> L-Arginine + Fumarate. N-(L-Arginino)succinate <=> Fumarate + L-Arginine (R01086, EC 4.3.2.1). Catalysed by argininosuccinate lyase: argH (CACET_c37560).

## Heme biosynthesis, archaea, siroheme => heme (module M00847, complete in this genome)
1. Siroheme <=> 12,18-Didecarboxysiroheme. Siroheme <=> 12,18-Didecarboxysiroheme + 2 CO2 (R12000, EC 4.1.1.111). Catalysed by siroheme decarboxylase: CACET_c33610, CACET_c33620.
2. 12,18-Didecarboxysiroheme <=> Fe-coproporphyrin III (R12001). Catalysed by Fe-coproporphyrin III synthase: nirJ1 (CACET_c33640).
3. Fe-coproporphyrin III <=> Heme. Fe-coproporphyrin III + 2 S-Adenosyl-L-methionine <=> Heme + 2 CO2 + 2 5'-Deoxyadenosine + 2 L-Methionine (R12002, EC 1.3.98.6). Catalysed by AdoMet-dependent heme synthase: nirJ2 (CACET_c33630).

## Cysteine biosynthesis, serine => cysteine (module M00021, complete in this genome)
1. L-Serine <=> O-Acetyl-L-serine. L-Serine + Acetyl-CoA <=> O-Acetyl-L-serine + CoA (R00586, EC 2.3.1.30). Catalysed by serine O-acetyltransferase: cysE (CACET_c36460).
2. O-Acetyl-L-serine + Hydrogen sulfide <=> L-Cysteine. O-Acetyl-L-serine + Hydrogen sulfide <=> L-Cysteine + Acetate (R00897, EC 2.5.1.47). Catalysed by cysteine synthase: cysK1 (CACET_c11640), cysK2 (CACET_c13330), cysK3 (CACET_c16120).

## Phosphate acetyltransferase-acetate kinase pathway, acetyl-CoA => acetate (module M00579, complete in this genome)
1. Acetyl-CoA <=> Acetyl phosphate. Acetyl-CoA + Orthophosphate <=> CoA + Acetyl phosphate (R00230, EC 2.3.1.8). Catalysed by putative phosphotransacetylase: pduL2 (CACET_c21930), pduL3 (CACET_c30070).
2. Acetyl phosphate <=> Acetate. ATP + Acetate <=> ADP + Acetyl phosphate (R00315, EC 2.7.2.1). Catalysed by acetate kinase: ackA (CACET_c20710).

## UDP-ManNAcA biosynthesis, UDP-GlcNAc => UDP-ManNAcA (module M01014, complete in this genome)
1. UDP-N-acetyl-alpha-D-glucosamine <=> UDP-N-acetyl-D-mannosamine (R00420, EC 5.1.3.14). Catalysed by UDP-N-acetylglucosamine 2-epimerase (non-hydrolysing): epsC (CACET_c01480), CACET_c02110.
2. UDP-N-acetyl-D-mannosamine <=> UDP-N-acetyl-D-mannosaminouronate. UDP-N-acetyl-D-mannosamine + 2 NAD+ + H2O <=> UDP-N-acetyl-D-mannosaminouronate + 2 NADH + 2 H+ (R03317, EC 1.1.1.336). Catalysed by UDP-N-acetyl-D-mannosaminuronic acid dehydrogenase: wecC (CACET_c01470).

## Pentose phosphate pathway (Pentose phosphate cycle) (module M00004, partly present)
1. beta-D-Glucose 6-phosphate <=> D-Glucono-1,5-lactone 6-phosphate. beta-D-Glucose 6-phosphate + NADP+ <=> D-Glucono-1,5-lactone 6-phosphate + NADPH + H+ (R02736, EC 1.1.1.363, 1.1.1.49). Catalysed by glucose-6-phosphate 1-dehydrogenase: zwf (CACET_c22320). Alternatively: beta-D-Glucose 6-phosphate + NAD+ <=> D-Glucono-1,5-lactone 6-phosphate + NADH + H+ (R10907, EC 1.1.1.363). Catalysed by glucose-6-phosphate 1-dehydrogenase: zwf.
2. D-Glucono-1,5-lactone 6-phosphate <=> 6-Phospho-D-gluconate. Reaction R02035. No gene is listed for this step.
3. 6-Phospho-D-gluconate <=> D-Ribulose 5-phosphate. 6-Phospho-D-gluconate + NADP+ <=> D-Ribulose 5-phosphate + CO2 + NADPH + H+ (R01528, EC 1.1.1.44). Catalysed by 6-phosphogluconate dehydrogenase: gndA (CACET_c22330). Alternatively: 6-Phospho-D-gluconate + NAD+ <=> D-Ribulose 5-phosphate + CO2 + NADH + H+ (R10221, EC 1.1.1.343). Catalysed by 6-phosphogluconate dehydrogenase: gndA.
4. D-Ribulose 5-phosphate <=> D-Xylulose 5-phosphate. Reaction R01529 (rpe), as in step 4 of module M00007.
5. From the product of step 3: D-Ribulose 5-phosphate <=> D-Ribose 5-phosphate. Reaction R01056 (ripB), as in step 5 of module M00007.
6. D-Ribose 5-phosphate + D-Xylulose 5-phosphate <=> Sedoheptulose 7-phosphate + D-Glyceraldehyde 3-phosphate. Reaction R01641 (CACET_c33110, CACET_c33120), as in step 3 of module M00007.
7. Sedoheptulose 7-phosphate + D-Glyceraldehyde 3-phosphate <=> D-Erythrose 4-phosphate + D-Fructose 6-phosphate. Reaction R08575 (CACET_c01890), as in step 2 of module M00007.
8. D-Erythrose 4-phosphate + D-Xylulose 5-phosphate <=> D-Fructose 6-phosphate + D-Glyceraldehyde 3-phosphate. Reaction R01067 (CACET_c33110, CACET_c33120), as in step 1 of module M00007.
